Membrane bioenergetics in an organism or community that the file does not name
Subsystem of bin_26_metaspades (gzampieri/coco_paper), a genome-scale metabolic model of an organism or community that the file does not name. It holds 3 reactions and 2 genes.
The model file names no subsystems; reactions are grouped by the subsystem or pathway that their identifiers have in BiGG, VMH, KEGG or MetaCyc, so a group may be only a fragment of its pathway.

- FMN + H+ + NADPH => NADP+ + Flavin mononucleotide reduced in the cytosol. FMN reductase  NADPH dependent, encoded by bin_26_metaspades__20_5.
- 4 H+ [cytosol] + 0.5 O2 [cytosol] + Menaquinol 7 [cytosol] => H2O [cytosol] + 4 H+ [extracellular space] + Menaquinone 7 [cytosol]. Menauinol oxidase  72 protons, no gene assigned.
- H+ + NADH + Menaquinone 7 => NAD+ + Menaquinol 7 in the cytosol. NADH dehydrogenase  Menaquinone 7  no proton, encoded by bin_26_metaspades__3_19.

Genes: bin_26_metaspades__20_5, bin_26_metaspades__3_19